AGORA2 Escherichia coli DEC6C: Vitamin A metabolism
Organism: Escherichia coli DEC6C
6 reactions and 11 genes.

- NAD+ + All-trans-Retinol ⇌ H+ + NADH + All-trans-Retinal in the cytosol. Retinol Dehydrogenase (All-Trans) (EC 1.1.1.1, 1.1.1.105), encoded by ECDEC6C_RS07740 or WP_001058802.1 or ECDEC6C_RS08855 or ECDEC6C_RS21775 or ECDEC6C_RS02505 or WP_000741518.1 or ECDEC6C_RS25500.
- H2O + NAD+ + All-trans-Retinal → 2 H+ + NADH + all-trans-retinoate in the cytosol. Retinal Dehydrogenase (EC 1.2.1.36), encoded by ECDEC6C_RS08385.
- All-trans-Retinol ⇌ 11-cis-retinol in the cytosol. Retinol Isomerase (11-Cis) (EC 5.2.1.7), encoded by WP_001216325.1.
- Palmitoyl-CoA (n-C16:0CoA) + 11-cis-retinol ⇌ 11-Cis-Retinyl-Palmitate + CoA in the cytosol. Long-Chain-Alcohol O-Fatty-Acyltransferase (EC 2.3.1.75, 2.3.1.76, 2.3.1.135), encoded by ECDEC6C_RS14945 or WP_000086722.1.
- Acyl coenzyme A + All-trans-Retinol ⇌ Retinyl Ester + CoA + H+ in the cytosol. Acyl-CoA:retinol O-acyltransferase, encoded by WP_000086722.1 or ECDEC6C_RS14945.
- 9-cis-Retinal + H2O + NAD+ ⇌ 9-cis-retinoate + 2 H+ + NADH in the cytosol. retinal:NAD+ oxidoreductase, encoded by ECDEC6C_RS08385.